Homologous recombination - Limnohabitans sp. YIMB22184
KEGG pathway liy03440
Organism: Limnohabitans sp. YIMB22184 (Prokaryotes > Bacteria > Betaproteobacteria > Limnohabitans)
The steps and any description are KEGG's general ones. This genome's genes are matched to them by orthology.
Only part of this genome's gene assignments is listed here.
Class: Genetic Information Processing > Replication and repair

Homologous recombination (HR) is essential for the accurate repair of DNA double-strand breaks (DSBs), potentially lethal lesions. HR takes place in the late S-G2 phase of the cell cycle and involves the generation of a single-stranded region of DNA, followed by strand invasion, formation of a Holliday junction, DNA synthesis using the intact strand as a template, branch migration and resolution. It is investigated that RecA/Rad51 family proteins play a central role. The breast cancer susceptibility protein Brca2 and the RecQ helicase BLM (Bloom syndrome mutated) are tumor suppressors that maintain genome integrity, at least in part, through HR.

[Genes]
- pnp (ACHEXL_08130): polyribonucleotide nucleotidyltransferase [K00962; EC 2.7.7.8]
- dnaN (ACHEXL_00010): DNA polymerase III subunit beta [K02338; EC 2.7.7.7]
- recA (ACHEXL_13755): recombination protein RecA [K03553]
- recG (ACHEXL_12050): ATP-dependent DNA helicase RecG [K03655; EC 5.6.2.4]
